Cardiolipin Biosynthesis CL(a-13:0/a-17:0/i-21:0/i-13:0)[rac] (SMP0366533)

Organism: Homo sapiens
Category: Metabolite Pathway / Metabolic

Summary
Cardiolipin (CL) is an important component of the inner mitochondrial membrane where it constitutes about 20% of the total lipid composition. It is essential for the optimal function of numerous enzymes that are involved in mitochondrial energy metabolism (Wikipedia). Cardiolipin biosynthesis occurs mainly in the mitochondria, but there also exists an alternative synthesis route for CDP-diacylglycerol that takes place in the endoplasmic reticulum. This second route may supplement this pathway. All membrane-localized enzymes are coloured dark green in the image. First, dihydroxyacetone phosphate (or glycerone phosphate) from glycolysis is used by the cytosolic enzyme glycerol-3-phosphate dehydrogenase [NAD(+)] to synthesize sn-glycerol 3-phosphate. Second, the mitochondrial outer membrane enzyme glycerol-3-phosphate acyltransferase esterifies an acyl-group to the sn-1 position of sn-glycerol 3-phosphate to form 1-acyl-sn-glycerol 3-phosphate (lysophosphatidic acid or LPA). Third, the enzyme 1-acyl-sn-glycerol-3-phosphate acyltransferase converts LPA into phosphatidic acid (PA or 1,2-diacyl-sn-glycerol 3-phosphate) by esterifying an acyl-group to the sn-2 position of the glycerol backbone. PA is then transferred to the inner mitochondrial membrane to continue cardiolipin synthesis. Fourth, magnesium-dependent phosphatidate cytidylyltransferase catalyzes the conversion of PA into CDP-diacylglycerol. Fifth, CDP-diacylglycerol--glycerol-3-phosphate 3-phosphatidyltransferase synthesizes phosphatidylglycerophosphate (PGP). Sixth, phosphatidylglycerophosphatase and protein-tyrosine phosphatase dephosphorylates PGP to form phosphatidylglycerol (PG). Last, cardiolipin synthase catalyzes the synthesis of cardiolipin by transferring a phosphatidyl group from a second CDP-diacylglycerol to PG. It requires a divalent metal cation cofactor.

Reactions among these elements
1. Dihydroxyacetone phosphate + NADH => Glycerol 3-phosphate + NAD; catalyst: Glycerol-3-phosphate dehydrogenase [NAD(+)], cytoplasmic (GPD1)
2. Anteisotridecanoyl-CoA + Glycerol 3-phosphate => Coenzyme A + LysoPA(a-13:0/0:0); catalyst: Glycerol-3-phosphate acyltransferase (GPAM)
3. LysoPA(a-13:0/0:0) + Anteisoheptadecanoyl-CoA => PA(a-13:0/a-17:0) + Coenzyme A; catalyst: 1-Acyl-sn-glycerol-3-phosphate acyltransferase epsilon (AGPAT5)
4. Cytidine triphosphate + PA(a-13:0/a-17:0) => Pyrophosphate + CDP-DG(a-13:0/a-17:0); catalyst: Phosphatidate cytidylyltransferase 2 (CDS2)
5. CDP-DG(a-13:0/a-17:0) + Glycerol 3-phosphate => PGP(a-13:0/a-17:0) + Cytidine monophosphate; catalyst: CDP-diacylglycerol--glycerol-3-phosphate 3-phosphatidyltransferase, mitochondrial (PGS1)

Proteins
Glycerol-3-phosphate dehydrogenase [NAD(+)], cytoplasmic (GPD1, P21695); 1-Acyl-sn-glycerol-3-phosphate acyltransferase epsilon (AGPAT5, Q9NUQ2); Phosphatidate cytidylyltransferase 2 (CDS2, O95674); CDP-diacylglycerol--glycerol-3-phosphate 3-phosphatidyltransferase, mitochondrial (PGS1, Q32NB8); Phosphatidylglycerophosphatase and protein-tyrosine phosphatase 1 (PTPMT1, Q8WUK0); Cardiolipin synthase (CRLS1, Q9UJA2); Glycerol-3-phosphate acyltransferase

Genes in the diagram
GPAM

Metabolites
Anteisoheptadecanoyl-CoA; Anteisotridecanoyl-CoA; CDP-DG(a-13:0/a-17:0); CDP-DG(i-21:0/i-13:0); Coenzyme A; Cytidine monophosphate; Cytidine triphosphate; Dihydroxyacetone phosphate; Glycerol 3-phosphate; Hydrogen Ion; LysoPA(a-13:0/0:0); NAD; NADH; PA(a-13:0/a-17:0); PG(16:0/16:0); PGP(a-13:0/a-17:0); Phosphate; Pyrophosphate; Water

References
PMID 16678169, PMID 21173190, PMID 22409430, PMID 18238778, PMID 24549054, PMID 7772607, PMID 14702039, PMID 17974005